One subsystem of SRR22360833_bin.13 (ParkinsonLab/Chicken_microbiome), a genome-scale metabolic model of an organism or community that the file does not name: 7 reactions and 1 gene.

- 2-Oxoglutarate + L-Aspartate <-> L-Glutamate + Oxaloacetate in the cytosol. L-Aspartate:2-oxoglutarate aminotransferase (EC 2.6.1.1), encoded by k141_125205_2488_1349. KEGG R00355; MetaNetX MNXR96079.
- 2-Oxoglutarate + L-Phenylalanine <-> L-Glutamate + Phenylpyruvate in the cytosol. L-Phenylalanine:2-oxoglutarate aminotransferase (EC 2.6.1.1, 2.6.1.57, 2.6.1.27), encoded by k141_125205_2488_1349. MetaNetX MNXR102631.
- 2-Oxoglutarate + L-Tyrosine <-> L-Glutamate + p-hydroxyphenylpyruvate in the cytosol. L-Tyrosine:2-oxoglutarate aminotransferase (EC 2.6.1.1), encoded by k141_125205_2488_1349. KEGG R00734; MetaNetX MNXR105000.
- 2-Oxoglutarate + L-Cysteine <-> L-Glutamate + Mercaptopyruvate in the cytosol. L-Cysteine:2-oxoglutarate aminotransferase (EC 2.6.1.1), encoded by k141_125205_2488_1349. KEGG R00895, R00896; MetaNetX MNXR96990.
- 2-Oxoglutarate + L-Cysteate <-> L-Glutamate + 3-Sulfopyruvate in the cytosol. L-Cysteate:2-oxoglutarate aminotransferase (EC 2.6.1.1), encoded by k141_125205_2488_1349. KEGG R02433; MetaNetX MNXR95161.
- 2-Oxoglutarate + 3-Sulfinoalanine <-> L-Glutamate + 3-Sulfinopyruvate in the cytosol. 3-Sulfino-L-alanine:2-oxoglutarate aminotransferase (EC 2.6.1.1), encoded by k141_125205_2488_1349. KEGG R02619; MetaNetX MNXR107620.
- 2-Oxoglutarate + (2S,4R)-2-amino-4-hydroxypentanedioate <-> L-Glutamate + (2R)-2-hydroxy-4-oxopentanedioate in the cytosol. L-erythro-4-Hydroxyglutamate:2-oxoglutarate aminotransferase (EC 2.6.1.1), encoded by k141_125205_2488_1349.

Subsystem: L-aspartate degradation I